A KEGG organism pathway
Organism: Vibrio sp. J383 (Prokaryotes > Bacteria > other Gammaproteobacteria > Vibrio)
Genes are placed on KEGG's reference pathway by orthology. The organism may not use every step.
Only part of this genome's gene assignments is listed here.

## Reaction sequence 1 (genes listed for only part of it)
1) L-Aspartate => 4-Phospho-L-aspartate. ATP + L-Aspartate <=> ADP + 4-Phospho-L-aspartate (R00480, EC 2.7.2.4). Catalysed by bifunctional aspartokinase / homoserine dehydrogenase 1: thrA (M4S28_03680).
2) 4-Phospho-L-aspartate => L-Aspartate 4-semialdehyde. L-Aspartate 4-semialdehyde + Orthophosphate + NADP+ <=> 4-Phospho-L-aspartate + NADPH + H+ (R02291, EC 1.2.1.11). Catalysed by aspartate-semialdehyde dehydrogenase: asd (M4S28_12610).
3) L-Aspartate 4-semialdehyde => (2S,4S)-4-Hydroxy-2,3,4,5-tetrahydrodipicolinate. Reaction R10147.
4) (2S,4S)-4-Hydroxy-2,3,4,5-tetrahydrodipicolinate => 2,3,4,5-Tetrahydrodipicolinate. 2,3,4,5-Tetrahydrodipicolinate + NAD+ + H2O <=> (2S,4S)-4-Hydroxy-2,3,4,5-tetrahydrodipicolinate + NADH + H+ (R04198, EC 1.17.1.8). Catalysed by 4-hydroxy-tetrahydrodipicolinate reductase: dapB (M4S28_03570). Alternatively: 2,3,4,5-Tetrahydrodipicolinate + NADP+ + H2O <=> (2S,4S)-4-Hydroxy-2,3,4,5-tetrahydrodipicolinate + NADPH + H+ (R04199, EC 1.17.1.8). Catalysed by 4-hydroxy-tetrahydrodipicolinate reductase: dapB.
5) 2,3,4,5-Tetrahydrodipicolinate => N-Succinyl-2-L-amino-6-oxoheptanedioate. Succinyl-CoA + 2,3,4,5-Tetrahydrodipicolinate + H2O <=> CoA + N-Succinyl-2-L-amino-6-oxoheptanedioate (R04365, EC 2.3.1.117). Catalysed by 2,3,4,5-tetrahydropyridine-2,6-dicarboxylate N-succinyltransferase: dapD (M4S28_04550).
6) N-Succinyl-2-L-amino-6-oxoheptanedioate <=> N-Succinyl-LL-2,6-diaminoheptanedioate. N-Succinyl-LL-2,6-diaminoheptanedioate + 2-Oxoglutarate <=> N-Succinyl-2-L-amino-6-oxoheptanedioate + L-Glutamate (R04475, EC 2.6.1.17). Catalysed by acetylornithine/N-succinyldiaminopimelate aminotransferase: M4S28_16225.
7) N-Succinyl-LL-2,6-diaminoheptanedioate => LL-2,6-Diaminoheptanedioate. N-Succinyl-LL-2,6-diaminoheptanedioate + H2O <=> Succinate + LL-2,6-Diaminoheptanedioate (R02734, EC 3.5.1.18). Catalysed by succinyl-diaminopimelate desuccinylase: dapE (M4S28_13365).
8) LL-2,6-Diaminoheptanedioate <=> meso-2,6-Diaminoheptanedioate (R02735, EC 5.1.1.7). Catalysed by diaminopimelate epimerase: dapF (M4S28_00780).
9) meso-2,6-Diaminoheptanedioate => L-Lysine. Reaction R00451.

## Further reactions
- meso-2,6-Diaminoheptanedioate => UDP-N-acetylmuramoyl-L-alanyl-gamma-D-glutamyl-meso-2,6-diaminopimelate. ATP + UDP-N-acetylmuramoyl-L-alanyl-D-glutamate + meso-2,6-Diaminoheptanedioate <=> ADP + Orthophosphate + UDP-N-acetylmuramoyl-L-alanyl-gamma-D-glutamyl-meso-2,6-diaminopimelate (R02788, EC 6.3.2.13). Catalysed by UDP-N-acetylmuramoyl-L-alanyl-D-glutamate--2,6-diaminopimelate ligase: murE (M4S28_03505).
- UDP-N-acetylmuramoyl-L-alanyl-gamma-D-glutamyl-meso-2,6-diaminopimelate => UDP-N-acetylmuramoyl-L-alanyl-D-glutamyl-6-carboxy-L-lysyl-D-alanyl-D-alanine. ATP + UDP-N-acetylmuramoyl-L-alanyl-gamma-D-glutamyl-meso-2,6-diaminopimelate + D-Alanyl-D-alanine <=> ADP + Orthophosphate + UDP-N-acetylmuramoyl-L-alanyl-D-glutamyl-6-carboxy-L-lysyl-D-alanyl-D-alanine (R04617, EC 6.3.2.10). Catalysed by UDP-N-acetylmuramoyl-tripeptide--D-alanyl-D-alanine ligase: murF (M4S28_03510).
- L-Homoserine <=> L-Aspartate 4-semialdehyde. L-Homoserine + NAD+ <=> L-Aspartate 4-semialdehyde + NADH + H+ (R01773, EC 1.1.1.3). Catalysed by bifunctional aspartokinase / homoserine dehydrogenase 1: thrA.
- L-Homoserine <=> L-Aspartate 4-semialdehyde. L-Homoserine + NADP+ <=> L-Aspartate 4-semialdehyde + NADPH + H+ (R01775, EC 1.1.1.3). Catalysed by bifunctional aspartokinase / homoserine dehydrogenase 1: thrA.

This pathway is Lysine biosynthesis - Vibrio sp. J383.
KEGG pathway viz00300
Class: Metabolism > Amino acid metabolism

## Modules complete in this genome
- Lysine biosynthesis, succinyl-DAP pathway, aspartate => lysine (M00016)
